Cardiolipin Biosynthesis CL(12:0/a-13:0/i-14:0/21:0) (SMP0191951)

Organism: Homo sapiens
Category: Metabolite Pathway / Metabolic

Description:
Cardiolipin (CL) is an important component of the inner mitochondrial membrane where it constitutes about 20% of the total lipid composition. It is essential for the optimal function of numerous enzymes that are involved in mitochondrial energy metabolism (Wikipedia). Cardiolipin biosynthesis occurs mainly in the mitochondria, but there also exists an alternative synthesis route for CDP-diacylglycerol that takes place in the endoplasmic reticulum. This second route may supplement this pathway. All membrane-localized enzymes are coloured dark green in the image. First, dihydroxyacetone phosphate (or glycerone phosphate) from glycolysis is used by the cytosolic enzyme glycerol-3-phosphate dehydrogenase [NAD(+)] to synthesize sn-glycerol 3-phosphate. Second, the mitochondrial outer membrane enzyme glycerol-3-phosphate acyltransferase esterifies an acyl-group to the sn-1 position of sn-glycerol 3-phosphate to form 1-acyl-sn-glycerol 3-phosphate (lysophosphatidic acid or LPA). Third, the enzyme 1-acyl-sn-glycerol-3-phosphate acyltransferase converts LPA into phosphatidic acid (PA or 1,2-diacyl-sn-glycerol 3-phosphate) by esterifying an acyl-group to the sn-2 position of the glycerol backbone. PA is then transferred to the inner mitochondrial membrane to continue cardiolipin synthesis. Fourth, magnesium-dependent phosphatidate cytidylyltransferase catalyzes the conversion of PA into CDP-diacylglycerol. Fifth, CDP-diacylglycerol--glycerol-3-phosphate 3-phosphatidyltransferase synthesizes phosphatidylglycerophosphate (PGP). Sixth, phosphatidylglycerophosphatase and protein-tyrosine phosphatase dephosphorylates PGP to form phosphatidylglycerol (PG). Last, cardiolipin synthase catalyzes the synthesis of cardiolipin by transferring a phosphatidyl group from a second CDP-diacylglycerol to PG. It requires a divalent metal cation cofactor.

Reactions among these elements:
1. Dihydroxyacetone phosphate + NADH => Glycerol 3-phosphate + NAD; enzyme: Glycerol-3-phosphate dehydrogenase [NAD(+)], cytoplasmic (GPD1)
2. Lauroyl-CoA + Glycerol 3-phosphate => Coenzyme A + LysoPA(12:0/0:0); enzyme: Glycerol-3-phosphate acyltransferase (GPAM), glycerol-3-phosphate acyltransferase

Proteins:
Glycerol-3-phosphate dehydrogenase [NAD(+)], cytoplasmic (GPD1, P21695); 1-Acyl-sn-glycerol-3-phosphate acyltransferase epsilon (AGPAT5, Q9NUQ2); Phosphatidate cytidylyltransferase 2 (CDS2, O95674); CDP-diacylglycerol--glycerol-3-phosphate 3-phosphatidyltransferase, mitochondrial (PGS1, Q32NB8); Phosphatidylglycerophosphatase and protein-tyrosine phosphatase 1 (PTPMT1, Q8WUK0); Cardiolipin synthase (CRLS1, Q9UJA2); Glycerol-3-phosphate acyltransferase

Genes in the diagram:
GPAM

Metabolites:
Anteisotridecanoyl-CoA; Coenzyme A; Cytidine monophosphate; Cytidine triphosphate; Dihydroxyacetone phosphate; Glycerol 3-phosphate; Hydrogen Ion; Lauroyl-CoA; LysoPA(12:0/0:0); NAD; NADH; PG(16:0/16:0); Phosphate; Pyrophosphate; Water

References:
PMID 16678169, PMID 21173190, PMID 22409430, PMID 16460752, PMID 24549054, PMID 7772607, PMID 14702039, PMID 17974005